Path2Models BMID000000142494: Novobiocin biosynthesis
Organism: Neisseria meningitidis serogroup B (strain M01-240355)
2 reactions and 3 genes.
The model assigns no subsystems; reactions are grouped by the KEGG pathway of their KEGG reaction, so a group may be only a fragment of its pathway. Arrows are two-way because the pipeline did not curate directions.

- 2-oxoglutarate + L-tyrosine zwitterion ⇌ 3-(4-hydroxyphenyl)pyruvate + L-glutamate in the intracellular. L-tyrosine:2-oxoglutarate aminotransferase (EC 2.6.1.1, 2.6.1.5, 2.6.1.57, 2.6.1.9), encoded by NMBM01240355_1508 or NMBM01240355_1605.
- prephenate + NAD(+) ⇌ NADH(2-) + CO(2) + 3-(4-hydroxyphenyl)pyruvate in the intracellular. Prephenate:NAD+ oxidoreductase(decarboxylating) (EC 1.3.1.12, 1.3.1.43, 1.3.1.52), encoded by NMBM01240355_0449.

Genes: NMBM01240355_1508, NMBM01240355_1605, NMBM01240355_0449